One subsystem of Path2Models BMID000000142295, a genome-scale metabolic model of Helicobacter cetorum (strain ATCC BAA-429 / MIT 00-7128): 13 reactions and 9 genes.
The model assigns no subsystems; reactions are grouped by the KEGG pathway of their KEGG reaction, so a group may be only a fragment of its pathway. Arrows are two-way because the pipeline did not curate directions.

1. L-Glutamate:ammonia ligase (ADP-forming), EC 6.3.1.2
   H(+) + L-glutamine zwitterion + ADP + phosphate <=> NH4(+) + ATP + L-glutamate  (intracellular)
   Genes: HCW_06785
   KEGG R00253

2. L-Glutamate:NADP+ oxidoreductase (deaminating), EC 1.4.1.13, 1.4.1.2, 1.4.1.3, 1.4.1.4
   H2O + NADP(+) + L-glutamate <=> H(+) + NH4(+) + 2-oxoglutarate + NADPH  (intracellular)
   Genes: HCW_07040 or HCW_05690
   KEGG R00248

3. L-glutamate:NAD+ oxidoreductase (deaminating), EC 1.4.1.2, 1.4.1.3, 1.4.1.4
   H2O + NAD(+) + L-glutamate <=> H(+) + NADH(2-) + NH4(+) + 2-oxoglutarate  (intracellular)
   Genes: HCW_07040 or HCW_05690
   KEGG R00243

4. L-glutamate:NAD+ oxidoreductase (transaminating), EC 1.4.1.14
   H(+) + NADH(2-) + 2-oxoglutarate + L-glutamine zwitterion <=> NAD(+) + 2 L-glutamate  (intracellular)
   Genes: HCW_05690 or HCW_07040
   KEGG R00093

5. L-Glutamate:NADP+ oxidoreductase (transaminating), EC 1.4.1.13
   H(+) + 2-oxoglutarate + L-glutamine zwitterion + NADPH <=> NADP(+) + 2 L-glutamate  (intracellular)
   Genes: HCW_05690 or HCW_07040
   KEGG R00114

6. nitrite:NADP+ oxidoreductase, EC 1.7.1.1, 1.7.1.2, 1.7.1.3
   H(+) + nitrate + NADPH <=> nitrite + H2O + NADP(+)  (intracellular)
   Genes: HCW_05885 or HCW_08645
   KEGG R00796

7. nitrite:acceptor oxidoreductase, EC 1.7.99.4
   nitrite + H2O + an oxidized electron acceptor <=> nitrate + AH2  (intracellular)
   Genes: HCW_05885 or HCW_08645
   KEGG R00798

8. nitrite:ferredoxin oxidoreductase, EC 1.7.7.2
   nitrite + 2 oxidized ferredoxin + H2O <=> 2 reduced ferredoxin + nitrate  (intracellular)
   Genes: HCW_05885 or HCW_08645
   KEGG R00791

9. reduced ferredoxin:dinitrogen oxidoreductase (ATP-hydrolysing), EC 1.18.6.1
   8 H(+) + 8 reduced ferredoxin + 16 H2O + 16 ATP + dinitrogen <=> 2 NH4(+) + 8 oxidized ferredoxin + 16 ADP + 16 phosphate + H2  (intracellular)
   Genes: HCW_03060
   KEGG R05185

10. Reduced flavodoxin:dinitrogen oxidoreductase (ATP-hydrolysing), EC 1.19.6.1
   H2O + ATP + 6 a reduced flavodoxin + dinitrogen <=> 2 NH4(+) + 6 an oxidized flavodoxin + ADP + phosphate  (intracellular)
   Genes: HCW_03060
   KEGG R05186

11. nitrite:NAD+ oxidoreductase, EC 1.17.3.2, 1.7.1.1, 1.7.1.2
   H(+) + NADH(2-) + nitrate <=> nitrite + H2O + NAD(+)  (intracellular)
   Genes: HCW_05885 or HCW_08645
   KEGG R00794

12. ethylnitronate:oxygen 2-oxidoreductase (nitrite-forming), EC 1.13.12.16
   H(+) + nitrite + H2O + flavin mononucleotide + acetaldehyde <=> FMNH2 + nitroethane + dioxygen  (intracellular)
   Genes: HCW_06930
   KEGG R00025

13. carbonate hydro-lyase (carbon-dioxide-forming), EC 1.6.5.4, 4.2.1.1
   H(+) + bicarbonate <=> CO(2) + H2O  (intracellular)
   Genes: HCW_00020 or HCW_07570
   KEGG R00132, R10092

Genes: HCW_07040, HCW_05690, HCW_06785, HCW_05885, HCW_08645, HCW_06930, HCW_00020, HCW_07570, HCW_03060

Subsystem: Nitrogen metabolism